glutaminyl-tRNAgln biosynthesis via transamidation in an organism or community that the file does not name
Subsystem of bin_006 (David-Lee86/min-com-choc), a genome-scale metabolic model of an organism or community that the file does not name. It holds 4 reactions.

1. L-Glutamine amidohydrolase
   L-glutamine + H2O => L-glutamate + ammonia + H+  (cytosol)

2. RXN-9386
   a tRNAGln + L-glutamate + ATP => an L-glutamyl-[tRNAGln] + AMP + diphosphate  (cytosol)

3. RXN-20082
   ATP + an L-glutamyl-[tRNAGln] => a 5-phosphooxy-L-glutamyl-[tRNAGln] + ADP  (cytosol)

4. RXN-20083
   a 5-phosphooxy-L-glutamyl-[tRNAGln] + ammonia => an L-glutaminyl-[tRNAGln] + phosphate  (cytosol)